One subsystem of AGORA2 Escherichia coli O5 K4 L H4 str ATCC 23502, a genome-scale metabolic model of Escherichia coli O5 K4 L H4 str ATCC 23502, version 2.01: 14 reactions and 14 genes.

reaction | equation | compartment | EC | gene rule | PMID
4-amino-5-hydroxymethyl-2-methylpyrimidine synthetase | 5-amino-1-(5-phospho-D-ribosyl)imidazole + H2O → 4-Amino-5-hydroxymethyl-2-methylpyrimidine + glycolaldehyde + 0.5 O2 + phosphate | cytosol | - | ECK4_RS05605 | -
hydroxymethylpyrimidine kinase (ATP) | 4-Amino-5-hydroxymethyl-2-methylpyrimidine + ATP → 4-Amino-2-methyl-5-phosphomethylpyrimidine + ADP + H+ | cytosol | 2.7.1.49 | ECK4_RS13455 | -
phosphomethylpyrimidine kinase | 4-Amino-2-methyl-5-phosphomethylpyrimidine + ATP → 2-Methyl-4-amino-5-hydroxymethylpyrimidine diphosphate + ADP | cytosol | 2.7.4.7 | 1268238.3.1676_18.peg | -
thiamine-phosphate diphosphorylase | 2-Methyl-4-amino-5-hydroxymethylpyrimidine diphosphate + 4-Methyl-5-(2-phosphoethyl)-thiazole + H+ → Diphosphate + Thiamin monophosphate | cytosol | 2.5.1.3 | ECK4_RS05600 | -
Thiamin Phosphatase | H2O + Thiamin monophosphate → phosphate + Thiamin | cytosol | 3.1.3.1, 3.1.3.100, 3.1.3.2 | - | -
thiamine kinase | ATP + Thiamin → ADP + H+ + Thiamin monophosphate | cytosol | 2.7.1.89 | ECK4_RS02745 | -
thiamine-phosphate kinase | ATP + Thiamin monophosphate → ADP + Thiamine diphosphate | cytosol | 2.7.4.16 | ECK4_RS18550 | -
Thiamine-phosphate diphosphorylase | 2-Methyl-4-amino-5-hydroxymethylpyrimidine diphosphate + 4-Methyl-5-[2-(phosphonooxy)ethyl]-1,3-thiazole-2-carboxylate + 2 H+ ⇌ CO2 + Diphosphate + Thiamin monophosphate | cytosol | - | 1268238.3.3410_5.peg | -
4-amino-2-methyl-5-phosphomethylpyrimidine synthetase | 5-amino-1-(5-phospho-D-ribosyl)imidazole + H2O + NAD+ → 4-Amino-2-methyl-5-phosphomethylpyrimidine + 2 Formate + 3 H+ + NADH | cytosol | - | - | -
4-amino-2-methyl-5-phosphomethylpyrimidine synthetase | 5-amino-1-(5-phospho-D-ribosyl)imidazole + S-Adenosyl-L-methionine → 4-Amino-2-methyl-5-phosphomethylpyrimidine + carbon monoxide + 5-Deoxyadenosine + Formate + 2 H+ + L-methionine | cytosol | - | 1268238.3.3409_16.peg | -
hydroxyethylthiazole kinase | 4-Methyl-5-(2-hydroxyethyl)-thiazole + ATP → 4-Methyl-5-(2-phosphoethyl)-thiazole + ADP + H+ | cytosol | 2.7.1.50 | ECK4_RS13450 | -
tRNA uracil 4-sulfurtransferase | Adenylyl-[ThiS protein] + S-sulfanylcysteine-[IscS protein] + NADPH ⇌ AMP + HS-[IscS protein] + NADP+ + Thiocarboxy-[ThiS protein] | cytosol | - | 1268238.3.587_21.peg | -
Thiazole synthase | 1-deoxy-D-xylulose 5-phosphate + Iminoglycine + Thiocarboxy-[ThiS protein] ⇌ 2-[(2R,5Z)-2-Carboxy-4-methylthiazol-5(2H)-ylidene]ethyl phosphate + 2 H2O + H+ + [ThiS protein] | cytosol | - | 1268238.3.3413.peg | -
thiazole phosphate synthesis | ATP + L-cysteine + 1-deoxy-D-xylulose 5-phosphate + L-tyrosine → 4-Hydroxy-benzyl alcohol + 4-Methyl-5-(2-phosphoethyl)-thiazole + L-alanine + AMP + CO2 + H2O + H+ + Diphosphate | cytosol | - | ECK4_RS05595 and unknown genes and ECK4_RS05585 and unknown gene and ECK4_RS05590 | -

Subsystem: Thiamine metabolism